A KEGG organism pathway
Organism: Marinobacter salinisoli (Prokaryotes > Bacteria > other Gammaproteobacteria > Marinobacter)
Projected from a reference pathway through KEGG orthologs, so not all of it need apply to this organism.

## Reaction sequence 1
(1) Nitrate => Nitrite. Nitrite + Acceptor + H2O <=> Nitrate + Reduced acceptor (R00798, EC 1.7.99.-). Catalysed by assimilatory nitrate reductase catalytic subunit: LPB19_04710.
(2) Nitrite => Ammonia. Ammonia + 3 NAD+ + 2 H2O <=> Nitrite + 3 NADH + 3 H+ (R00787, EC 1.7.1.15, 1.7.1.4). Catalysed by nitrite reductase (NADH) large subunit: nirB (LPB19_04675); nitrite reductase (NADH) small subunit: nirD (LPB19_04670); nitrite reductase [NAD(P)H] large subunit: LPB19_04680. Alternatively: Ammonia + 3 NADP+ + 2 H2O <=> Nitrite + 3 NADPH + 3 H+ (R00789, EC 1.7.1.4). Catalysed by nitrite reductase [NAD(P)H] large subunit: LPB19_04680.

Name of this pathway: Nitrogen cycle - Marinobacter salinisoli
KEGG pathway msan01310
Class: Pathway map
